A KEGG organism pathway
Organism: Pseudomonas mucidolens (Prokaryotes > Bacteria > other Gammaproteobacteria > Pseudomonas) (part 4 of 10)
Projected from a reference pathway through KEGG orthologs, so not all of it need apply to this organism.

[Reaction sequence 33]
(5) Inosine <=> Hypoxanthine. Inosine + Orthophosphate <=> Hypoxanthine + alpha-D-Ribose 1-phosphate (R01863, EC 2.4.2.1). Catalysed by purine-nucleoside/S-methyl-5'-thioadenosine phosphorylase / adenosine deaminase: yfiH; purine/pyrimidine-nucleoside phosphorylase: NCTC8068_01870.
(6) Hypoxanthine <=> Xanthine. Hypoxanthine + NAD+ + H2O <=> Xanthine + NADH + H+ (R01768, EC 1.17.1.4). Catalysed by xanthine dehydrogenase YagR molybdenum-binding subunit: hcrA_2 (NCTC8068_04573); xanthine dehydrogenase YagS FAD-binding subunit: hcrB (NCTC8068_04574); xanthine dehydrogenase small subunit: xdhA (NCTC8068_01617); xanthine dehydrogenase large subunit: hcrA_1 (NCTC8068_01616); xanthine dehydrogenase YagT iron-sulfur-binding subunit: cutS (NCTC8068_04576).
(7) Xanthine <=> Urate. Xanthine + NAD+ + H2O <=> Urate + NADH + H+ (R02103, EC 1.17.1.4). Catalysed by xanthine dehydrogenase YagR molybdenum-binding subunit: hcrA_2; xanthine dehydrogenase YagS FAD-binding subunit: hcrB; xanthine dehydrogenase small subunit: xdhA; xanthine dehydrogenase large subunit: hcrA_1; xanthine dehydrogenase YagT iron-sulfur-binding subunit: cutS.

[Reaction sequence 34]
(1) IMP <=> Xanthosine 5'-phosphate. IMP + NAD+ + H2O <=> Xanthosine 5'-phosphate + NADH + H+ (R01130, EC 1.1.1.205). Catalysed by IMP dehydrogenase: guaB (NCTC8068_01078).
(2) Xanthosine 5'-phosphate <=> GMP. ATP + Xanthosine 5'-phosphate + Ammonia <=> AMP + Diphosphate + GMP (R01230, EC 6.3.5.2). Catalysed by GMP synthase (glutamine-hydrolysing): guaA_1 (NCTC8068_01079). Alternatively: ATP + Xanthosine 5'-phosphate + L-Glutamine + H2O <=> AMP + Diphosphate + GMP + L-Glutamate (R01231, EC 6.3.5.2). Catalysed by GMP synthase (glutamine-hydrolysing): guaA_1.
(3) GMP <=> GDP. ATP + GMP <=> ADP + GDP (R00332, EC 2.7.4.8). Catalysed by guanylate kinase: gmk (NCTC8068_05269).
(4) GDP <=> GTP. ATP + GDP <=> ADP + GTP (R00330, EC 2.7.4.6). Catalysed by nucleoside-diphosphate kinase: ndk.

[Reaction sequence 35]
(1) UMP <=> UDP. ATP + UMP <=> ADP + UDP (R00158, EC 2.7.4.22). Catalysed by uridylate kinase: pyrH (NCTC8068_01184).
(2) UDP <=> UTP. ATP + UDP <=> ADP + UTP (R00156, EC 2.7.4.6). Catalysed by nucleoside-diphosphate kinase: ndk.
(3) UTP <=> CTP. ATP + UTP + Ammonia <=> ADP + Orthophosphate + CTP (R00571, EC 6.3.4.2). Catalysed by CTP synthase: pyrG (NCTC8068_01201). Alternatively: ATP + UTP + L-Glutamine + H2O <=> ADP + Orthophosphate + CTP + L-Glutamate (R00573, EC 6.3.4.2). Catalysed by CTP synthase: pyrG.
(4) CTP <=> CDP. ATP + CDP <=> ADP + CTP (R00570, EC 2.7.4.6). Catalysed by nucleoside-diphosphate kinase: ndk.

[Reaction sequence 36]
(1) L-Tyrosine <=> 3-(4-Hydroxyphenyl)pyruvate. L-Tyrosine + 2-Oxoglutarate <=> 3-(4-Hydroxyphenyl)pyruvate + L-Glutamate (R00734, EC 2.6.1.1, 2.6.1.57, 2.6.1.9). Catalysed by aspartate aminotransferase: aspC_2 (NCTC8068_03817); histidinol-phosphate aminotransferase: hisC_2, hisC_1; aromatic-amino-acid transaminase: tyrB (NCTC8068_03477).
(2) 3-(4-Hydroxyphenyl)pyruvate <=> Homogentisate. 3-(4-Hydroxyphenyl)pyruvate + Oxygen <=> Homogentisate + CO2 (R02521, EC 1.13.11.27). Catalysed by 4-hydroxyphenylpyruvate dioxygenase: hpd (NCTC8068_02288).
(3) Homogentisate <=> 4-Maleylacetoacetate. Homogentisate + Oxygen <=> 4-Maleylacetoacetate (R02519, EC 1.13.11.5). Catalysed by homogentisate 1,2-dioxygenase: hmgA (NCTC8068_00968).
(4) 4-Maleylacetoacetate <=> 4-Fumarylacetoacetate (R03181, EC 5.2.1.2). Catalysed by maleylacetoacetate isomerase: maiA (NCTC8068_00970).
(5) 4-Fumarylacetoacetate <=> Acetoacetate + Fumarate. Acetoacetate + Fumarate <=> 4-Fumarylacetoacetate + H2O (R01364, EC 3.7.1.2). Catalysed by fumarylacetoacetase: fahA (NCTC8068_00969).

[Reaction sequence 37]
(1) L-Histidine <=> Urocanate. L-Histidine <=> Urocanate + Ammonia (R01168, EC 4.3.1.3). Catalysed by histidine ammonia-lyase: hutH_1 (NCTC8068_00374), hutH_2 (NCTC8068_00375), hutH3 (NCTC8068_00444).
(2) Urocanate <=> 4-Imidazolone-5-propanoate. 4-Imidazolone-5-propanoate <=> Urocanate + H2O (R02914, EC 4.2.1.49). Catalysed by urocanate hydratase: hutU (NCTC8068_00370).
(3) 4-Imidazolone-5-propanoate <=> N-Formimino-L-glutamate. 4-Imidazolone-5-propanoate + H2O <=> N-Formimino-L-glutamate (R02288, EC 3.5.2.7). Catalysed by imidazolonepropionase: hutI (NCTC8068_00377).
(4) N-Formimino-L-glutamate <=> N-Formyl-L-glutamate. N-Formimino-L-glutamate + H2O <=> N-Formyl-L-glutamate + Ammonia (R02286, EC 3.5.3.13). Catalysed by formimidoylglutamate deiminase: hutF (NCTC8068_00367).
(5) N-Formyl-L-glutamate <=> L-Glutamate. N-Formyl-L-glutamate + H2O <=> Formate + L-Glutamate (R00525, EC 3.5.1.68). Catalysed by N-formylglutamate deformylase: hutG (NCTC8068_00378).

[Reaction sequence 38]
(1) Pantothenate <=> D-4'-Phosphopantothenate. ATP + Pantothenate <=> ADP + D-4'-Phosphopantothenate (R03018, EC 2.7.1.33). Catalysed by type III pantothenate kinase: coaX (NCTC8068_04809).
(2) D-4'-Phosphopantothenate <=> (R)-4'-Phosphopantothenoyl-L-cysteine. CTP + D-4'-Phosphopantothenate + L-Cysteine <=> CMP + Diphosphate + (R)-4'-Phosphopantothenoyl-L-cysteine (R04231, EC 6.3.2.5). Catalysed by phosphopantothenoylcysteine decarboxylase / phosphopantothenate---cysteine ligase: coaBC (NCTC8068_05260).
(3) (R)-4'-Phosphopantothenoyl-L-cysteine <=> Pantetheine 4'-phosphate. (R)-4'-Phosphopantothenoyl-L-cysteine <=> Pantetheine 4'-phosphate + CO2 (R03269, EC 4.1.1.36). Catalysed by phosphopantothenoylcysteine decarboxylase / phosphopantothenate---cysteine ligase: coaBC.
(4) Pantetheine 4'-phosphate <=> Dephospho-CoA. ATP + Pantetheine 4'-phosphate <=> Diphosphate + Dephospho-CoA (R03035, EC 2.7.7.3). Catalysed by pantetheine-phosphate adenylyltransferase: coaD (NCTC8068_05088).
(5) Dephospho-CoA <=> CoA. ATP + Dephospho-CoA <=> ADP + CoA (R00130, EC 2.7.1.24). Catalysed by dephospho-CoA kinase: coaE (NCTC8068_04508).

[Reaction sequence 39]
(1) Pimeloyl-[acyl-carrier protein] <=> 8-Amino-7-oxononanoate. Pimeloyl-[acyl-carrier protein] + L-Alanine <=> 8-Amino-7-oxononanoate + Acyl-carrier protein + CO2 (R10124, EC 2.3.1.47). Catalysed by 8-amino-7-oxononanoate synthase: bioF (NCTC8068_04915).
(2) New starting compound: Pimeloyl-CoA <=> 8-Amino-7-oxononanoate. Pimeloyl-CoA + L-Alanine <=> 8-Amino-7-oxononanoate + CoA + CO2 (R03210, EC 2.3.1.47). Catalysed by 8-amino-7-oxononanoate synthase: bioF.
(3) 8-Amino-7-oxononanoate <=> 7,8-Diaminononanoate. S-Adenosyl-L-methionine + 8-Amino-7-oxononanoate <=> S-Adenosyl-4-methylthio-2-oxobutanoate + 7,8-Diaminononanoate (R03231, EC 2.6.1.62). Catalysed by adenosylmethionine---8-amino-7-oxononanoate aminotransferase: bioA (NCTC8068_05020).
(4) 7,8-Diaminononanoate <=> Dethiobiotin. ATP + 7,8-Diaminononanoate + CO2 <=> ADP + Orthophosphate + Dethiobiotin (R03182, EC 6.3.3.3). Catalysed by dethiobiotin synthetase: bioD (NCTC8068_04912).
(5) Dethiobiotin <=> Biotin. Dethiobiotin + Sulfur donor + 2 S-Adenosyl-L-methionine + 2 e- + 2 H+ <=> Biotin + 2 L-Methionine + 2 5'-Deoxyadenosine (R01078, EC 2.8.1.6). Catalysed by biotin synthase: bioB (NCTC8068_04916).

[Reaction sequence 40]
(1) Nitrate <=> Nitrite. Nitrite + Acceptor + H2O <=> Nitrate + Reduced acceptor (R00798, EC 1.7.99.-). Catalysed by nitrate reductase / nitrite oxidoreductase, alpha subunit: narG (NCTC8068_02540); nitrate reductase / nitrite oxidoreductase, beta subunit: narY (NCTC8068_02539); assimilatory nitrate reductase catalytic subunit: narB (NCTC8068_01585); nitrate reductase gamma subunit: narI (NCTC8068_02537).
(2) Nitrite <=> Nitric oxide. Nitric oxide + H2O + Ferricytochrome c <=> Nitrite + Ferrocytochrome c + H+ (R00783, EC 1.7.2.1). Catalysed by nitrite reductase (NO-forming) / hydroxylamine reductase: nirS_1 (NCTC8068_02860). Alternatively: Nitric oxide + H2O + Oxidized azurin <=> Nitrite + Reduced azurin + H+ (R00785, EC 1.7.2.1). Catalysed by nitrite reductase (NO-forming) / hydroxylamine reductase: nirS_1.
(3) Nitric oxide <=> Nitrous oxide. 2 Nitric oxide + 2 Ferrocytochrome c + 2 H+ <=> Nitrous oxide + 2 Ferricytochrome c + H2O (R00294, EC 1.7.2.5). Catalysed by nitric oxide reductase subunit C: norC (NCTC8068_02856); nitric oxide reductase subunit B: norB (NCTC8068_02855).
(4) Nitrous oxide <=> Nitrogen. Nitrogen + 2 Ferricytochrome c + H2O <=> Nitrous oxide + 2 Ferrocytochrome c + 2 H+ (R02804, EC 1.7.2.4). Catalysed by nitrous-oxide reductase: nosZ (NCTC8068_02839).

[Reaction sequence 41]
(1) D-Galactonate <=> 2-Dehydro-3-deoxy-D-galactonate. D-Galactonate <=> 2-Dehydro-3-deoxy-D-galactonate + H2O (R03033, EC 4.2.1.6). Catalysed by galactonate dehydratase: dgoD_1 (NCTC8068_00033), dgoD_2 (NCTC8068_02522).
(2) 2-Dehydro-3-deoxy-D-galactonate <=> 2-Dehydro-3-deoxy-6-phospho-D-galactonate. ATP + 2-Dehydro-3-deoxy-D-galactonate <=> ADP + 2-Dehydro-3-deoxy-6-phospho-D-galactonate (R03387, EC 2.7.1.58). Catalysed by 2-dehydro-3-deoxygalactonokinase: NCTC8068_00031.
(3) 2-Dehydro-3-deoxy-6-phospho-D-galactonate <=> D-Glyceraldehyde 3-phosphate. 2-Dehydro-3-deoxy-6-phospho-D-galactonate <=> Pyruvate + D-Glyceraldehyde 3-phosphate (R01064, EC 4.1.2.21). Catalysed by 2-dehydro-3-deoxyphosphogalactonate aldolase: dgoA (NCTC8068_00032).
(4) D-Glyceraldehyde 3-phosphate <=> 3-Phospho-D-glyceroyl phosphate. Reaction R01061 (gap, gap2), as in step 5 of reaction sequence 18.
(5) 3-Phospho-D-glyceroyl phosphate <=> 3-Phospho-D-glycerate. Reaction R01512 (pgk), as in step 4 of reaction sequence 18.

[Reaction sequence 42]
(1) L-Arginine <=> N2-Succinyl-L-arginine. Succinyl-CoA + L-Arginine <=> CoA + N2-Succinyl-L-arginine (R00832, EC 2.3.1.109). Catalysed by arginine N-succinyltransferase: astA_1 (NCTC8068_03952), astA_2 (NCTC8068_03953).
(2) N2-Succinyl-L-arginine <=> N2-Succinyl-L-ornithine. N2-Succinyl-L-arginine + 2 H2O <=> N2-Succinyl-L-ornithine + CO2 + 2 Ammonia (R04189, EC 3.5.3.23). Catalysed by succinylarginine dihydrolase: astB (NCTC8068_03950).
(3) N2-Succinyl-L-ornithine <=> N-Succinyl-L-glutamate 5-semialdehyde. N2-Succinyl-L-ornithine + 2-Oxoglutarate <=> N-Succinyl-L-glutamate 5-semialdehyde + L-Glutamate (R04217, EC 2.6.1.81). Catalysed by succinylornithine aminotransferase: aruC (NCTC8068_03954).
(4) N-Succinyl-L-glutamate 5-semialdehyde <=> N-Succinyl-L-glutamate. N-Succinyl-L-glutamate 5-semialdehyde + NAD+ + H2O <=> N-Succinyl-L-glutamate + NADH + H+ (R05049, EC 1.2.1.71). Catalysed by succinylglutamic semialdehyde dehydrogenase: astD (NCTC8068_03951).
(5) N-Succinyl-L-glutamate <=> L-Glutamate. N-Succinyl-L-glutamate + H2O <=> L-Glutamate + Succinate (R00411, EC 3.5.1.96). Catalysed by succinylglutamate desuccinylase: astE (NCTC8068_03948).

[Reaction sequence 43]
(1) GTP <=> (8S)-3',8-Cyclo-7,8-dihydroguanosine 5'-triphosphate. GTP + S-Adenosyl-L-methionine + Reduced acceptor <=> (8S)-3',8-Cyclo-7,8-dihydroguanosine 5'-triphosphate + 5'-Deoxyadenosine + L-Methionine + Acceptor (R09394, EC 4.1.99.22). Catalysed by GTP 3',8-cyclase: moaA_1 (NCTC8068_01470), moaA_2 (NCTC8068_02535), moaA_3 (NCTC8068_04694).
(2) (8S)-3',8-Cyclo-7,8-dihydroguanosine 5'-triphosphate <=> Precursor Z. (8S)-3',8-Cyclo-7,8-dihydroguanosine 5'-triphosphate + H2O <=> Precursor Z + Diphosphate (R11372, EC 4.6.1.17). Catalysed by cyclic pyranopterin monophosphate synthase: moaC (NCTC8068_04316).
(3) Precursor Z <=> Molybdopterin. Precursor Z + 2 Thiocarboxy-[sulfur-carrier protein] <=> Molybdopterin + 2 Sulfur-carrier protein (R09395, EC 2.8.1.12). Catalysed by molybdopterin synthase catalytic subunit: moaE (NCTC8068_04314).
(4) Molybdopterin <=> Adenylated molybdopterin. ATP + Molybdopterin <=> Diphosphate + Adenylated molybdopterin (R09726, EC 2.7.7.75). Catalysed by molybdopterin adenylyltransferase: moaB_1 (NCTC8068_01862), moaB_2 (NCTC8068_02845).
(5) Adenylated molybdopterin <=> Molybdoenzyme molybdenum cofactor. Adenylated molybdopterin + Molybdate <=> Molybdoenzyme molybdenum cofactor + AMP + H2O (R09735, EC 2.10.1.1). Catalysed by molybdopterin molybdotransferase: moeA_1 (NCTC8068_01863), moeA_2 (NCTC8068_02844).

[Reaction sequence 44]
(1) IMP <=> N6-(1,2-Dicarboxyethyl)-AMP. GTP + IMP + L-Aspartate <=> GDP + Orthophosphate + N6-(1,2-Dicarboxyethyl)-AMP (R01135, EC 6.3.4.4). Catalysed by adenylosuccinate synthase: purA (NCTC8068_00525).
(2) N6-(1,2-Dicarboxyethyl)-AMP <=> AMP. N6-(1,2-Dicarboxyethyl)-AMP <=> Fumarate + AMP (R01083, EC 4.3.2.2). Catalysed by adenylosuccinate lyase: purB.
(3) AMP <=> ADP. ATP + AMP <=> 2 ADP (R00127, EC 2.7.4.3). Catalysed by adenylate kinase: adk (NCTC8068_01153).
(4) ADP <=> ATP. ATP + NDP <=> ADP + Nucleoside triphosphate (R00331, EC 2.7.4.6). Catalysed by nucleoside-diphosphate kinase: ndk.

[Reaction sequence 45]
(1) D-Ribulose 5-phosphate <=> D-Arabinose 5-phosphate. D-Arabinose 5-phosphate <=> D-Ribulose 5-phosphate (R01530, EC 5.3.1.13). Catalysed by arabinose-5-phosphate isomerase: kdsD (NCTC8068_04417).
(2) D-Arabinose 5-phosphate <=> 3-Deoxy-D-manno-octulosonate 8-phosphate. 3-Deoxy-D-manno-octulosonate 8-phosphate + Orthophosphate <=> Phosphoenolpyruvate + D-Arabinose 5-phosphate + H2O (R03254, EC 2.5.1.55). Catalysed by 2-dehydro-3-deoxyphosphooctonate aldolase (KDO 8-P synthase): kdsA (NCTC8068_01202).
(3) 3-Deoxy-D-manno-octulosonate 8-phosphate <=> 3-Deoxy-D-manno-octulosonate. 3-Deoxy-D-manno-octulosonate 8-phosphate + H2O <=> 3-Deoxy-D-manno-octulosonate + Orthophosphate (R03350, EC 3.1.3.45). Catalysed by 3-deoxy-D-manno-octulosonate 8-phosphate phosphatase (KDO 8-P phosphatase): kdsC (NCTC8068_04418).
(4) 3-Deoxy-D-manno-octulosonate <=> CMP-3-deoxy-D-manno-octulosonate. CTP + 3-Deoxy-D-manno-octulosonate <=> Diphosphate + CMP-3-deoxy-D-manno-octulosonate (R03351, EC 2.7.7.38). Catalysed by 3-deoxy-manno-octulosonate cytidylyltransferase (CMP-KDO synthetase): kdsB (NCTC8068_01443).

[Reaction sequence 46]
(1) beta-D-Glucose 6-phosphate <=> D-Glucono-1,5-lactone 6-phosphate. Reaction R02736 (zwf_1, zwf), as in step 1 of reaction sequence 6.
(2) D-Glucono-1,5-lactone 6-phosphate <=> 6-Phospho-D-gluconate. Reaction R02035 (pgl, pggL), as in step 2 of reaction sequence 6.
(3) 6-Phospho-D-gluconate <=> 2-Dehydro-3-deoxy-6-phospho-D-gluconate. 6-Phospho-D-gluconate <=> 2-Dehydro-3-deoxy-6-phospho-D-gluconate + H2O (R02036, EC 4.2.1.12). Catalysed by phosphogluconate dehydratase: ilvD_2 (NCTC8068_04136).
(4) 2-Dehydro-3-deoxy-6-phospho-D-gluconate <=> D-Glyceraldehyde 3-phosphate + Pyruvate (R05605, EC 4.1.2.14). Catalysed by 2-dehydro-3-deoxyphosphogluconate aldolase / (4S)-4-hydroxy-2-oxoglutarate aldolase: eda (NCTC8068_04015).

[Reaction sequence 47]
(1) Sulfate <=> Adenylyl sulfate. ATP + Sulfate <=> Diphosphate + Adenylyl sulfate (R00529, EC 2.7.7.4). Catalysed by bifunctional enzyme CysN/CysC: cysNC (NCTC8068_00941); sulfate adenylyltransferase subunit 2: cysD (NCTC8068_00940).
(2) Adenylyl sulfate <=> 3'-Phosphoadenylyl sulfate. ATP + Adenylyl sulfate <=> ADP + 3'-Phosphoadenylyl sulfate (R00509, EC 2.7.1.25). Catalysed by bifunctional enzyme CysN/CysC: cysNC.
(3) 3'-Phosphoadenylyl sulfate <=> Sulfite. Thioredoxin + 3'-Phosphoadenylyl sulfate <=> Thioredoxin disulfide + Sulfite + Adenosine 3',5'-bisphosphate (R02021, EC 1.8.4.8). Catalysed by phosphoadenosine phosphosulfate reductase: cysH (NCTC8068_01555).
(4) Sulfite <=> Hydrogen sulfide. Hydrogen sulfide + 3 NADP+ + 3 H2O <=> Sulfite + 3 NADPH + 3 H+ (R00858, EC 1.8.1.2). Catalysed by sulfite reductase (NADPH) flavoprotein alpha-component: cysJ (NCTC8068_04489); sulfite reductase (NADPH) hemoprotein beta-component: sir (NCTC8068_02685).

[Reaction sequence 48]
(1) Glycine + Lipoylprotein <=> [Protein]-S8-aminomethyldihydrolipoyllysine + CO2 (R03425, EC 1.4.4.2). Catalysed by glycine cleavage system P protein (glycine dehydrogenase): gcvP1 (NCTC8068_04064).
(2) [Protein]-S8-aminomethyldihydrolipoyllysine + Tetrahydrofolate <=> Dihydrolipoylprotein + 5,10-Methylenetetrahydrofolate + Ammonia (R04125, EC 2.1.2.10). Catalysed by glycine cleavage system T protein (aminomethyltransferase): gcvT_1 (NCTC8068_04066), gcvT_2 (NCTC8068_05163).
(3) Dihydrolipoylprotein <=> Lipoylprotein. Dihydrolipoylprotein + NAD+ <=> Lipoylprotein + NADH + H+ (R03815, EC 1.8.1.4). Catalysed by dihydrolipoyl dehydrogenase: bkdC, lpdG.
(4) From the substrate of step 2: Glycine + Tetrahydrofolate <=> Ammonia + 5,10-Methylenetetrahydrofolate. Glycine + Tetrahydrofolate + NAD+ <=> 5,10-Methylenetetrahydrofolate + Ammonia + CO2 + NADH + H+ (R01221, EC 1.4.1.27). Catalysed by glycine cleavage system P protein (glycine dehydrogenase): gcvP1; dihydrolipoyl dehydrogenase: bkdC, lpdG; glycine cleavage system T protein (aminomethyltransferase): gcvT_1, gcvT_2; glycine cleavage system H protein: gcvH_1 (NCTC8068_04063), gcvH (NCTC8068_05162).

[Reaction sequence 49]
(1) Catechol <=> cis,cis-Muconate. Catechol + Oxygen <=> cis,cis-Muconate (R00817, EC 1.13.11.1). Catalysed by catechol 1,2-dioxygenase: catA_1 (NCTC8068_00690), catA_2 (NCTC8068_02082).
(2) cis,cis-Muconate <=> (S)-5-Oxo-2,5-dihydrofuran-2-acetate (R06989, EC 5.5.1.1). Catalysed by muconate cycloisomerase: catB (NCTC8068_02080).
(3) (S)-5-Oxo-2,5-dihydrofuran-2-acetate <=> 2-Oxo-2,3-dihydrofuran-5-acetate (R06990, EC 5.3.3.4). Catalysed by muconolactone D-isomerase: catC (NCTC8068_02081).
(4) 2-Oxo-2,3-dihydrofuran-5-acetate <=> 3-Oxoadipate. 2-Oxo-2,3-dihydrofuran-5-acetate + H2O <=> 3-Oxoadipate (R02991, EC 3.1.1.24). Catalysed by 3-oxoadipate enol-lactonase: pcaD (NCTC8068_01274), catD_1 (NCTC8068_01428).

[Reaction sequence 50]
(1) 3-Methyl-2-oxobutanoic acid + Acetyl-CoA <=> alpha-Isopropylmalate. alpha-Isopropylmalate + CoA <=> Acetyl-CoA + 3-Methyl-2-oxobutanoic acid + H2O (R01213, EC 2.3.3.13). Catalysed by 2-isopropylmalate synthase: leuA_2 (NCTC8068_01071).
(2) alpha-Isopropylmalate => (2R,3S)-3-Isopropylmalate. alpha-Isopropylmalate <=> 2-Isopropylmaleate + H2O (R03968, EC 4.2.1.33). Catalysed by 3-isopropylmalate/(R)-2-methylmalate dehydratase large subunit: leuC (NCTC8068_03460); 3-isopropylmalate/(R)-2-methylmalate dehydratase small subunit: leuD1 (NCTC8068_03459). Then: (2R,3S)-3-Isopropylmalate <=> 2-Isopropylmaleate + H2O (R04001, EC 4.2.1.33). Catalysed by 3-isopropylmalate/(R)-2-methylmalate dehydratase large subunit: leuC; 3-isopropylmalate/(R)-2-methylmalate dehydratase small subunit: leuD1.
(3) (2R,3S)-3-Isopropylmalate <=> 4-Methyl-2-oxopentanoate. (2R,3S)-3-Isopropylmalate + NAD+ <=> (2S)-2-Isopropyl-3-oxosuccinate + NADH + H+ (R04426, EC 1.1.1.85). Catalysed by 3-isopropylmalate dehydrogenase: leuB (NCTC8068_03457). Then: 4-Methyl-2-oxopentanoate + CO2 <=> (2S)-2-Isopropyl-3-oxosuccinate (R01652). Non-enzymatic.

[Reaction sequence 51 (genes listed for only part of it)]
(1) Acetyl-CoA <=> Malonyl-CoA. ATP + Acetyl-CoA + HCO3- <=> ADP + Orthophosphate + Malonyl-CoA (R00742, EC 6.4.1.2). Catalysed by acetyl-CoA carboxylase, biotin carboxylase subunit: accC_2 (NCTC8068_00619); acetyl-CoA carboxylase carboxyl transferase subunit alpha: accA (NCTC8068_01199); acetyl-CoA carboxylase carboxyl transferase subunit beta: accD (NCTC8068_03450); acetyl-CoA carboxylase biotin carboxyl carrier protein: accB (NCTC8068_00620).
(2) Malonyl-CoA <=> Malonyl-[acyl-carrier protein]. Malonyl-CoA + Acyl-carrier protein <=> CoA + Malonyl-[acyl-carrier protein] (R01626, EC 2.3.1.39). Catalysed by [acyl-carrier-protein] S-malonyltransferase: fabD_1 (NCTC8068_01459).
(3) From the substrate of step 1: Acetyl-CoA <=> Acetyl-[acyl-carrier protein]. Reaction R01624. No gene is listed for this step.
(4) Acetyl-[acyl-carrier protein] + Malonyl-[acyl-carrier protein] <=> Acetoacetyl-[acp]. Reaction R04355 (fabF_2, fabB, fabF_1, fabF_3, fabF_4), as in step 1 of reaction sequence 1.
  Alternative to steps 3-4: Acetyl-CoA + Malonyl-[acyl-carrier protein] <=> Acetoacetyl-[acp]. Acetyl-CoA + Malonyl-[acyl-carrier protein] <=> Acetoacetyl-[acp] + CoA + CO2 (R10707, EC 2.3.1.180). Catalysed by 3-oxoacyl-[acyl-carrier-protein] synthase III: fabH_1 (NCTC8068_03806).

[Reaction sequence 52]
(1) D-Glucose 1-phosphate <=> dTDP-glucose. dTTP + D-Glucose 1-phosphate <=> Diphosphate + dTDP-glucose (R02328, EC 2.7.7.24). Catalysed by glucose-1-phosphate thymidylyltransferase: rfbA_1 (NCTC8068_00286).
(2) dTDP-glucose <=> dTDP-4-oxo-6-deoxy-D-glucose. dTDP-glucose <=> dTDP-4-oxo-6-deoxy-D-glucose + H2O (R06513, EC 4.2.1.46). Catalysed by dTDP-glucose 4,6-dehydratase: rfbB (NCTC8068_00287).
(3) dTDP-4-oxo-6-deoxy-D-glucose <=> dTDP-4-dehydro-beta-L-rhamnose (R06514, EC 5.1.3.13). Catalysed by dTDP-4-dehydrorhamnose 3,5-epimerase: rfbC (NCTC8068_00285).
(4) dTDP-4-dehydro-beta-L-rhamnose <=> dTDP-L-rhamnose. dTDP-L-rhamnose + NADP+ <=> dTDP-4-dehydro-beta-L-rhamnose + NADPH + H+ (R02777, EC 1.1.1.133). Catalysed by dTDP-4-dehydrorhamnose reductase: rfbD_1 (NCTC8068_00284), rfbD_2 (NCTC8068_04746).

[Reaction sequence 53]
(1) Octanoyl-[acp] <=> [Lipoyl-carrier protein E2]-N6-octanoyl-L-lysine. Octanoyl-[acp] + Lipoyl-carrier protein E2 <=> [Lipoyl-carrier protein E2]-N6-octanoyl-L-lysine + Acyl-carrier protein (R12427, EC 2.3.1.181). Catalysed by lipoyl(octanoyl) transferase: lipB (NCTC8068_04638).
(2) [Lipoyl-carrier protein E2]-N6-octanoyl-L-lysine <=> Enzyme N6-(dihydrolipoyl)lysine. [Lipoyl-carrier protein E2]-N6-octanoyl-L-lysine + [Fe-S] cluster scaffold protein carrying a [4Fe-4S]2+ cluster + 2 S-Adenosyl-L-methionine + 2 Reduced [2Fe-2S] ferredoxin + 8 H+ <=> Enzyme N6-(dihydrolipoyl)lysine + [Fe-S] cluster scaffold protein + 2 Hydrogen sulfide + 4 Fe2+ + 2 L-Methionine + 2 5'-Deoxyadenosine + 2 Oxidized [2Fe-2S] ferredoxin (R12423, EC 2.8.1.8). Catalysed by lipoyl synthase: lipA_2 (NCTC8068_04637).
(3) From the substrate of step 1: Octanoyl-[acp] <=> [Glycine cleavage system H]-N6-octanoyl-L-lysine. Octanoyl-[acp] + Glycine cleavage system H <=> [Glycine cleavage system H]-N6-octanoyl-L-lysine + Acyl-carrier protein (R12428, EC 2.3.1.181). Catalysed by lipoyl(octanoyl) transferase: lipB.
(4) [Glycine cleavage system H]-N6-octanoyl-L-lysine <=> Dihydrolipoylprotein. [Glycine cleavage system H]-N6-octanoyl-L-lysine + [Fe-S] cluster scaffold protein carrying a [4Fe-4S]2+ cluster + 2 S-Adenosyl-L-methionine + 2 Reduced [2Fe-2S] ferredoxin + 8 H+ <=> Dihydrolipoylprotein + [Fe-S] cluster scaffold protein + 2 Hydrogen sulfide + 4 Fe2+ + 2 L-Methionine + 2 5'-Deoxyadenosine + 2 Oxidized [2Fe-2S] ferredoxin (R12424, EC 2.8.1.8). Catalysed by lipoyl synthase: lipA_2.

[Reaction sequence 54]
(1) Hydroxyproline <=> cis-4-Hydroxy-D-proline (R03296, EC 5.1.1.8). Catalysed by 4-hydroxyproline epimerase: NCTC8068_02998.
(2) cis-4-Hydroxy-D-proline <=> 1-Pyrroline-4-hydroxy-2-carboxylate. cis-4-Hydroxy-D-proline + Acceptor <=> 1-Pyrroline-4-hydroxy-2-carboxylate + Reduced acceptor (R11428, EC 1.5.99.-). Catalysed by D-hydroxyproline dehydrogenase: thiO_1 (NCTC8068_03001).
(3) 1-Pyrroline-4-hydroxy-2-carboxylate <=> 2,5-Dioxopentanoate. 1-Pyrroline-4-hydroxy-2-carboxylate + H2O <=> 2,5-Dioxopentanoate + Ammonia (R02280, EC 3.5.4.22). Catalysed by 1-pyrroline-4-hydroxy-2-carboxylate deaminase: dapA_4 (NCTC8068_02999).
(4) 2,5-Dioxopentanoate <=> 2-Oxoglutarate. 2,5-Dioxopentanoate + NADP+ + H2O <=> 2-Oxoglutarate + NADPH + H+ (R00264, EC 1.2.1.26, 1.2.1.3). Catalysed by aldehyde dehydrogenase (NAD+): NCTC8068_02118; 2,5-dioxopentanoate dehydrogenase: aldH_1 (NCTC8068_02224), aldH (NCTC8068_03000).

[Reaction sequence 55]
(1) GMP <=> Guanosine. GMP + H2O <=> Guanosine + Orthophosphate (R01227, EC 3.1.3.5, 3.1.3.-). Catalysed by 5'-nucleotidase: NCTC8068_01820; 5'/3'-nucleotidase: surE; GMP/IMP 5'-nucleotidase: NCTC8068_00278.
(2) Guanosine <=> Guanine. Guanosine + Orthophosphate <=> Guanine + alpha-D-Ribose 1-phosphate (R02147, EC 2.4.2.1). Catalysed by purine-nucleoside/S-methyl-5'-thioadenosine phosphorylase / adenosine deaminase: yfiH; purine/pyrimidine-nucleoside phosphorylase: NCTC8068_01870.
(3) Guanine <=> Xanthine. Guanine + H2O <=> Xanthine + Ammonia (R01676, EC 3.5.4.3). Catalysed by guanine deaminase: guaD (NCTC8068_01614).
(4) Xanthine <=> Urate. Reaction R02103 (hcrA_2, hcrB, xdhA, hcrA_1, cutS), as in step 7 of reaction sequence 33.

[Reaction sequence 56]
(1) Ectoine <=> N(alpha)-Acetyl-L-2,4-diaminobutyrate. Ectoine + H2O <=> N(alpha)-Acetyl-L-2,4-diaminobutyrate (R09800, EC 3.5.4.44). Catalysed by ectoine hydrolase: NCTC8068_04705.
(2) N(alpha)-Acetyl-L-2,4-diaminobutyrate <=> L-2,4-Diaminobutanoate. N(alpha)-Acetyl-L-2,4-diaminobutyrate + H2O <=> L-2,4-Diaminobutanoate + Acetate (R09801, EC 3.5.1.125). Catalysed by N2-acetyl-L-2,4-diaminobutanoate deacetylase: NCTC8068_04704.
(3) L-2,4-Diaminobutanoate <=> L-Aspartate 4-semialdehyde. L-Glutamate + L-Aspartate 4-semialdehyde <=> 2-Oxoglutarate + L-2,4-Diaminobutanoate (R06977, EC 2.6.1.76). Catalysed by diaminobutyrate-2-oxoglutarate transaminase: pvdH (NCTC8068_01890); L-2,4-diaminobutyrate transaminase: tpa_2 (NCTC8068_04701).
(4) L-Aspartate 4-semialdehyde <=> L-Aspartate. L-Aspartate 4-semialdehyde + NAD+ + H2O <=> L-Aspartate + NADH + H+ (R09805, EC 1.2.1.-). Catalysed by aspartate-semialdehyde dehydrogenase: gabD_3 (NCTC8068_04702).

[Reaction sequence 57]
(1) 1,6-Anhydro-N-acetyl-beta-muramate <=> N-Acetylmuramic acid 6-phosphate. ATP + 1,6-Anhydro-N-acetyl-beta-muramate + H2O <=> ADP + N-Acetylmuramic acid 6-phosphate (R12755, EC 2.7.1.170). Catalysed by anhydro-N-acetylmuramic acid kinase: anmK (NCTC8068_04818).
(2) N-Acetylmuramic acid 6-phosphate <=> N-Acetylmuramate. N-Acetylmuramic acid 6-phosphate + H2O <=> N-Acetylmuramate + Orthophosphate (R11785, EC 3.1.3.105). Catalysed by N-acetyl-D-muramate 6-phosphate phosphatase: gph_1 (NCTC8068_01756).
(3) N-Acetylmuramate <=> N-Acetylmuramic acid alpha-1-phosphate. N-Acetylmuramate + ATP <=> N-Acetylmuramic acid alpha-1-phosphate + ADP (R11024, EC 2.7.1.221). Catalysed by N-acetylmuramate 1-kinase: NCTC8068_04847.
(4) N-Acetylmuramic acid alpha-1-phosphate <=> UDP-N-acetylmuramate. N-Acetylmuramic acid alpha-1-phosphate + UTP <=> UDP-N-acetylmuramate + Diphosphate (R11025, EC 2.7.7.99). Catalysed by N-acetyl-alpha-D-muramate 1-phosphate uridylyltransferase: rmlA (NCTC8068_04846).

[Reaction sequence 58]
(1) 3-Phospho-D-glycerate <=> 3-Phosphonooxypyruvate. 3-Phospho-D-glycerate + NAD+ <=> 3-Phosphonooxypyruvate + NADH + H+ (R01513, EC 1.1.1.95). Catalysed by D-3-phosphoglycerate dehydrogenase / 2-oxoglutarate reductase: serA (NCTC8068_05122).
(2) 3-Phosphonooxypyruvate <=> O-Phospho-L-serine. O-Phospho-L-serine + 2-Oxoglutarate <=> 3-Phosphonooxypyruvate + L-Glutamate (R04173, EC 2.6.1.52). Catalysed by phosphoserine aminotransferase: serC.
(3) O-Phospho-L-serine <=> L-Serine. O-Phospho-L-serine + H2O <=> L-Serine + Orthophosphate (R00582, EC 3.1.3.3). Catalysed by phosphoserine phosphatase: serB_1 (NCTC8068_00505); phosphoserine / homoserine phosphotransferase: NCTC8068_01556.

[Reaction sequence 59]
(1) Chorismate <=> Prephenate (R01715, EC 5.4.99.5). Catalysed by chorismate mutase: NCTC8068_00354; chorismate mutase / prephenate dehydratase: pheA (NCTC8068_01763).
(2) Prephenate <=> Phenylpyruvate. Prephenate <=> Phenylpyruvate + H2O + CO2 (R01373, EC 4.2.1.51, 4.2.1.91). Catalysed by cyclohexadienyl dehydratase: pheC (NCTC8068_01390); chorismate mutase / prephenate dehydratase: pheA.
(3) Phenylpyruvate <=> L-Phenylalanine. L-Phenylalanine + 2-Oxoglutarate <=> Phenylpyruvate + L-Glutamate (R00694, EC 2.6.1.1, 2.6.1.57, 2.6.1.9). Catalysed by aspartate aminotransferase: aspC_2; histidinol-phosphate aminotransferase: hisC_2, hisC_1; aromatic-amino-acid transaminase: tyrB.

[Reaction sequence 60]
(1) Chorismate <=> Prephenate. Reaction R01715 (NCTC8068_00354, pheA), as in step 1 of reaction sequence 59.
(2) Prephenate <=> L-Arogenate. Oxaloacetate + L-Arogenate <=> L-Aspartate + Prephenate (R01731, EC 2.6.1.57). Catalysed by aromatic-amino-acid transaminase: tyrB.
(3) L-Arogenate <=> L-Tyrosine. L-Arogenate + NAD+ <=> L-Tyrosine + CO2 + NADH + H+ (R00732, EC 1.3.1.43). Catalysed by cyclohexadieny/prephenate dehydrogenase / 3-phosphoshikimate 1-carboxyvinyltransferase: aroA_1.

[Reaction sequence 61]
(1) L-Glutamate <=> L-Glutamyl 5-phosphate. ATP + L-Glutamate <=> ADP + L-Glutamyl 5-phosphate (R00239, EC 2.7.2.11). Catalysed by glutamate 5-kinase: proB (NCTC8068_04538).
(2) L-Glutamyl 5-phosphate <=> L-Glutamate 5-semialdehyde. L-Glutamate 5-semialdehyde + Orthophosphate + NADP+ <=> L-Glutamyl 5-phosphate + NADPH + H+ (R03313, EC 1.2.1.41). Catalysed by glutamate-5-semialdehyde dehydrogenase: proA_3 (NCTC8068_04648).
(3) L-Glutamate 5-semialdehyde <=> (S)-1-Pyrroline-5-carboxylate. L-Glutamate 5-semialdehyde <=> (S)-1-Pyrroline-5-carboxylate + H2O (R03314). Non-enzymatic.
(4) (S)-1-Pyrroline-5-carboxylate <=> L-Proline. L-Proline + NADP+ <=> (S)-1-Pyrroline-5-carboxylate + NADPH + H+ (R01251, EC 1.5.1.2). Catalysed by pyrroline-5-carboxylate reductase: proC_1 (NCTC8068_02040), proC_3 (NCTC8068_05062).

[Reaction sequence 62]
(1) alpha-D-Glucose <=> alpha-D-Glucose 6-phosphate. ATP + alpha-D-Glucose <=> ADP + alpha-D-Glucose 6-phosphate (R01786, EC 2.7.1.2). Catalysed by glucokinase: glk (NCTC8068_04135).

This pathway is Metabolic pathways - Pseudomonas mucidolens.
KEGG pathway pmud01100
